Corynebacterium_SEED_model (zhangxinyuya/iCZ870): Reactions with no subsystem (part 1 of 2)
Organism: an organism or community that the file does not name
297 reactions and 225 genes.

reaction | equation | compartment | EC | gene rule | PMID
rxn00390_c0: N-Acyl-L-aspartate amidohydrolase | H2O + N-Acyl-L-aspartate <-> L-Aspartate + Carboxylic acid | cytosol_0 | 3.5.1.15 | fig|6666666.1394842.peg.2607 | -
rxn12637_c0: aminopeptidase | H2O + gly-asp-L <-> Glycine + L-Aspartate | cytosol_0 | 3.4.13.18 | (fig|6666666.1394842.peg.630 or fig|6666666.1394842.peg.1951) or fig|6666666.1394842.peg.2236 or fig|6666666.1394842.peg.1772 or (fig|6666666.1394842.peg.400 or fig|6666666.1394842.peg.2534) | -
rxn12846_c0: Gly-Phe aminopeptidase | H2O + Gly-Phe <-> Glycine + L-Phenylalanine | cytosol_0 | 3.4.11.2 | (fig|6666666.1394842.peg.630 or fig|6666666.1394842.peg.1951) or fig|6666666.1394842.peg.2236 or fig|6666666.1394842.peg.1772 or (fig|6666666.1394842.peg.2534 or fig|6666666.1394842.peg.400) | -
rxn12641_c0: aminopeptidase | H2O + L-alanylglycine <-> Glycine + L-Alanine | cytosol_0 | 3.4.13.18 | (fig|6666666.1394842.peg.630 or fig|6666666.1394842.peg.1951) or fig|6666666.1394842.peg.2236 or fig|6666666.1394842.peg.1772 or (fig|6666666.1394842.peg.2534 or fig|6666666.1394842.peg.400) | -
rxn12847_c0: Gly-Try aminopeptidase | H2O + Gly-Tyr <-> Glycine + L-Tyrosine | cytosol_0 | 3.4.11.2 | (fig|6666666.1394842.peg.1951 or fig|6666666.1394842.peg.630) or fig|6666666.1394842.peg.2236 or fig|6666666.1394842.peg.1772 or (fig|6666666.1394842.peg.2534 or fig|6666666.1394842.peg.400) | -
rxn12646_c0: aminopeptidase | H2O + Gly-Gln <-> Glycine + L-Glutamine | cytosol_0 | 3.4.13.18 | (fig|6666666.1394842.peg.630 or fig|6666666.1394842.peg.1951) or fig|6666666.1394842.peg.2236 or fig|6666666.1394842.peg.1772 or (fig|6666666.1394842.peg.2534 or fig|6666666.1394842.peg.400) | -
rxn12844_c0: Gly-Cys aminopeptidase | H2O + Gly-Cys <-> Glycine + L-Cysteine | cytosol_0 | 3.4.11.2 | (fig|6666666.1394842.peg.630 or fig|6666666.1394842.peg.1951) or fig|6666666.1394842.peg.2236 or fig|6666666.1394842.peg.1772 or (fig|6666666.1394842.peg.400 or fig|6666666.1394842.peg.2534) | -
rxn12634_c0: methionyl aminopeptidase | H2O + gly-glu-L <-> L-Glutamate + Glycine | cytosol_0 | - | (fig|6666666.1394842.peg.1951 or fig|6666666.1394842.peg.630) or fig|6666666.1394842.peg.2236 or fig|6666666.1394842.peg.1772 or (fig|6666666.1394842.peg.2534 or fig|6666666.1394842.peg.400) | -
rxn01210_c0: 10-Formyltetrahydrofolate:L-glutamate ligase (ADP-forming) | ATP + L-Glutamate + 10-Formyltetrahydrofolate -> ADP + Phosphate + H+ + 10-Formyl-THF-L-glutamate | cytosol_0 | 6.3.2.12, 6.3.2.17 | fig|6666666.1394842.peg.2403 and fig|6666666.1394842.peg.2403 | -
rxn12640_c0: methionyl aminopeptidase | H2O + ala-L-glu-L <-> L-Glutamate + L-Alanine | cytosol_0 | - | (fig|6666666.1394842.peg.1951 or fig|6666666.1394842.peg.630) or fig|6666666.1394842.peg.2236 or fig|6666666.1394842.peg.1772 or (fig|6666666.1394842.peg.400 or fig|6666666.1394842.peg.2534) | -
rxn02792_c0: gamma glutamyltranspeptidase family protein | L-Glutamate + H+ + L-3-Cyanoalanine -> H2O + CO2 + gamma-Glutamyl-3-aminopropiononitrile | cytosol_0 | 2.3.2.2 | fig|6666666.1394842.peg.1045 | -
rxn00181_c0: ATP:L-glutamate 1-phosphotransferase | ATP + L-Glutamate + H+ <-> ADP + L-Glutamyl 1-phosphate | cytosol_0 | 2.7.2.13 | fig|6666666.1394842.peg.1739 | -
bio1: GramNegativeBiomass auto biomass | 0.010648 Diisoheptadecanoylphosphatidylethanolamine + 0.120677 L-Tyrosine + 0.246697 L-Arginine + 0.010648 Diisoheptadecanoylphosphatidylglycerol + 0.0250106 Bactoprenyl diphosphate + 0.00309647 ACP + 0.00309647 NADP + 0.00309647 S-Adenosyl-L-methionine + 0.00309647 Riboflavin + 0.00309647 Ca2+ + 0.00309647 Cl- + 0.010648 Isoheptadecanoylcardiolipin (B. subtilis) + 0.127801 L-Methionine + 0.50987 Glycine + 0.0160207 dCTP + 40.1102 ATP + 0.010648 Stearoylcardiolipin (B. subtilis) + DNA replication + 0.352233 L-Valine + 0.0761465 L-Cysteine + 0.0160207 dGTP + 0.00309647 Zn2+ + 0.184355 L-Proline + 0.0160207 TTP + 0.00309647 Mg + 0.00309647 Siroheme + 0.00309647 10-Formyltetrahydrofolate + 0.010648 Anteisoheptadecanoylcardiolipin (B. subtilis) + 0.285438 L-Lysine + 0.00309647 Spermidine + 0.00309647 Putrescine + Protein biosynthesis + 0.010648 Dianteisoheptadecanoylphosphatidylglycerol + 0.154519 L-Phenylalanine + 0.135407 GTP + 0.219088 L-Glutamine + 0.00309647 Co2+ + 0.0792636 L-Histidine + 0.00309647 Tetrahydrofolate + 0.375389 L-Leucine + 0.010648 phosphatidylethanolamine dioctadecanoyl + 0.00309647 Ubiquinone-8 + 0.0160207 dATP + 0.00309647 Sulfate + 0.00309647 Heme + 0.00309647 Mn2+ + 0.0908319 UTP + 0.010648 Dianteisoheptadecanoylphosphatidylethanolamine + RNA transcription + 0.00309647 GSH + 0.00309647 TPP + 0.00309647 Menaquinone 8 + 0.00309647 FAD + 0.00309647 5-Methyltetrahydrofolate + 0.00309647 Cu2+ + 0.00309647 K+ + 0.00309647 fe3 + 0.241799 L-Isoleucine + 0.00309647 NAD + 0.00309647 Calomide + 0.0250106 core oligosaccharide lipid A + 0.179456 L-Serine + 0.427934 L-Alanine + 0.00309647 Pyridoxal phosphate + 35.5403 H2O + 0.219088 L-Glutamate + 0.0841036 CTP + 0.200831 L-Asparagine + 0.00309647 Fe2+ + 0.211073 L-Threonine + 0.200831 L-Aspartate + 0.00309647 2-Demethylmenaquinone 8 + 0.0472019 L-Tryptophan + 0.00309647 CoA + 0.0250106 Peptidoglycan polymer (n subunits) + 0.010648 Phosphatidylglycerol dioctadecanoyl -> 40 H+ + 0.00309647 Dimethylbenzimidazole + Biomass + 39.9969 Phosphate + 0.0250106 Peptidoglycan polymer (n-1 subunits) + 0.00309647 apo-ACP + 0.484601 PPi + 40 ADP + 0.00309647 Cobinamide | cytosol_0 | - | - | -
rxn10195_c0: Teichoic acid (glucose substituted) export | Prenol-45n teichoic acid-glucose substituted + Peptidoglycan polymer (n-1 subunits) <-> H+ + Undecaprenylphosphate + glycerol teichoic acid (n=45), linked, glucose substituted | cytosol_0 | 3.6.3.40 | unknown gene and fig|6666666.1394842.peg.422 | -
rxn10194_c0: Teichoic acid (unsubstituted) export | Prenol-45n teichoic acid + Peptidoglycan polymer (n-1 subunits) <-> H+ + Undecaprenylphosphate + glycerol teichoic acid (n=45), linked, unsubstituted | cytosol_0 | 3.6.3.40 | unknown gene and fig|6666666.1394842.peg.422 | -
rxn10196_c0: Teichoic acid (D-alanine substituted) export | Prenol-45n teichoic acid-alanine substituted + Peptidoglycan polymer (n-1 subunits) <-> H+ + Undecaprenylphosphate + glycerol teichoic acid (n=45), linked, D-ala substituted | cytosol_0 | 3.6.3.40 | fig|6666666.1394842.peg.422 and unknown gene | -
rxn10199_c0: Peptidoglycan subunit synthesis | Peptidoglycan polymer (n-1 subunits) + Undecaprenyl-diphospho-N-acetylmuramoyl--N-acetylglucosamine-L-ala-D-glu-meso-2-6-diaminopimeloyl-D-ala-D-ala -> Peptidoglycan polymer (n subunits) + Bactoprenyl diphosphate | cytosol_0 | - | unknown gene | -
rxn12644_c0: methionyl aminopeptidase | H2O + ala-L-Thr-L <-> L-Alanine + L-Threonine | cytosol_0 | - | (fig|6666666.1394842.peg.630 or fig|6666666.1394842.peg.1951) or fig|6666666.1394842.peg.2236 or fig|6666666.1394842.peg.1772 or (fig|6666666.1394842.peg.400 or fig|6666666.1394842.peg.2534) | -
rxn12639_c0: aminopeptidase | H2O + Ala-Gln <-> L-Alanine + L-Glutamine | cytosol_0 | 3.4.13.18 | (fig|6666666.1394842.peg.1951 or fig|6666666.1394842.peg.630) or fig|6666666.1394842.peg.2236 or fig|6666666.1394842.peg.1772 or (fig|6666666.1394842.peg.400 or fig|6666666.1394842.peg.2534) | -
rxn12633_c0: aminopeptidase | H2O + ala-L-asp-L <-> L-Alanine + L-Aspartate | cytosol_0 | 3.4.13.18 | (fig|6666666.1394842.peg.630 or fig|6666666.1394842.peg.1951) or fig|6666666.1394842.peg.2236 or fig|6666666.1394842.peg.1772 or (fig|6666666.1394842.peg.2534 or fig|6666666.1394842.peg.400) | -
rxn12642_c0: aminopeptidase | H2O + Ala-His <-> L-Alanine + L-Histidine | cytosol_0 | 3.4.13.18 | (fig|6666666.1394842.peg.1951 or fig|6666666.1394842.peg.630) or fig|6666666.1394842.peg.2236 or fig|6666666.1394842.peg.1772 or (fig|6666666.1394842.peg.2534 or fig|6666666.1394842.peg.400) | -
rxn12636_c0: methionyl aminopeptidase | H2O + H+ + met-L-ala-L <-> L-Alanine + L-Methionine | cytosol_0 | - | (fig|6666666.1394842.peg.1951 or fig|6666666.1394842.peg.630) or fig|6666666.1394842.peg.2236 or fig|6666666.1394842.peg.1772 or (fig|6666666.1394842.peg.400 or fig|6666666.1394842.peg.2534) | -
rxn12635_c0: aminopeptidase | H2O + Gly-Met <-> Glycine + L-Methionine | cytosol_0 | 3.4.13.18 | (fig|6666666.1394842.peg.630 or fig|6666666.1394842.peg.1951) or fig|6666666.1394842.peg.2236 or fig|6666666.1394842.peg.1772 or (fig|6666666.1394842.peg.2534 or fig|6666666.1394842.peg.400) | -
rxn12845_c0: Gly-Leu aminopeptidase | H2O + Gly-Leu <-> Glycine + L-Leucine | cytosol_0 | 3.4.11.2 | (fig|6666666.1394842.peg.1951 or fig|6666666.1394842.peg.630) or fig|6666666.1394842.peg.2236 or fig|6666666.1394842.peg.1772 or (fig|6666666.1394842.peg.2534 or fig|6666666.1394842.peg.400) | -
rxn03094_c0: Glycodeoxycholate amidohydrolase | H2O + Glycodeoxycholate <-> Glycine + Deoxycholate | cytosol_0 | 3.5.1.24 | fig|6666666.1394842.peg.1915 | -
rxn12645_c0: methionyl aminopeptidase | H2O + gly-asn-L <-> Glycine + L-Asparagine | cytosol_0 | - | (fig|6666666.1394842.peg.630 or fig|6666666.1394842.peg.1951) or fig|6666666.1394842.peg.2236 or fig|6666666.1394842.peg.1772 or (fig|6666666.1394842.peg.400 or fig|6666666.1394842.peg.2534) | -
rxn03095_c0: Taurodeoxycholate amidohydrolase | H2O + Taurodeoxycholate <-> Taurine + Deoxycholate | cytosol_0 | 3.5.1.24 | fig|6666666.1394842.peg.1915 | -
rxn00859_c0: L-Histidinol:NAD+ oxidoreductase | H2O + 2 NAD + L-Histidinol <-> 2 NADH + 3 H+ + L-Histidine | cytosol_0 | 1.1.1.23 | fig|6666666.1394842.peg.2132 | -
rxn09310_c0: thiazole phosphate synthesis | ATP + L-Tyrosine + L-Cysteine + 1-deoxy-D-xylulose5-phosphate -> H2O + CO2 + PPi + AMP + L-Alanine + 2 H+ + 4-Methyl-5--2-phosphoethyl-thiazole + 4-Hydroxy-benzylalcohol | cytosol_0 | - | (fig|6666666.1394842.peg.1193 or fig|6666666.1394842.peg.251 or fig|6666666.1394842.peg.1364) and unknown genes and fig|6666666.1394842.peg.2061 | -
rxn01816_c0: O-Succinyl-L-homoserine succinate-lyase (adding cysteine) | Succinate + H+ + Cystathionine <-> L-Cysteine + O-Succinyl-L-homoserine | cytosol_0 | 2.5.1.48 | fig|6666666.1394842.peg.2928 or fig|6666666.1394842.peg.2929 or fig|6666666.1394842.peg.2553 | -
rxn05824_c0: Acyl-CoA hydrolase | H2O + Acyl-CoA <-> CoA + Carboxylic acid + 2 H+ | cytosol_0 | 3.1.2.18, 3.1.2.19, 3.1.2.20 | fig|6666666.1394842.peg.2722 | -
rxn05250_c0: FACOAL160(ISO) | ATP + CoA + fa6 -> PPi + AMP + fa6coa | cytosol_0 | 6.2.1.3 | fig|6666666.1394842.peg.467 or fig|6666666.1394842.peg.2323 or fig|6666666.1394842.peg.339 | -
rxn00973_c0: citrate hydroxymutase | Citrate <-> Isocitrate | cytosol_0 | 4.2.1.3 | unknown genes and fig|6666666.1394842.peg.1692 and fig|6666666.1394842.peg.1692 | -
rxn02632_c0: (S,S)-Butane-2,3-diol:NAD+ oxidoreductase | NAD + (S,S)-2,3-Butanediol <-> NADH + H+ + (S)-Acetoin | cytosol_0 | - | fig|6666666.1394842.peg.2814 | -
rxn13783_c0: DNA replication | -> DNA replication | cytosol_0 | - | fig|6666666.1394842.peg.940 and fig|6666666.1394842.peg.2376 and fig|6666666.1394842.peg.368 and fig|6666666.1394842.peg.286 and unknown genes and (fig|6666666.1394842.peg.2163 or fig|6666666.1394842.peg.1375) and fig|6666666.1394842.peg.1 and fig|6666666.1394842.peg.1561 and fig|6666666.1394842.peg.6 and fig|6666666.1394842.peg.3 and unknown gene and fig|6666666.1394842.peg.2092 and fig|6666666.1394842.peg.1558 and unknown gene and fig|6666666.1394842.peg.13 and (fig|6666666.1394842.peg.2031 or fig|6666666.1394842.peg.3215 or fig|6666666.1394842.peg.2561 or fig|6666666.1394842.peg.2508) and unknown genes and (fig|6666666.1394842.peg.365 or fig|6666666.1394842.peg.2767) and fig|6666666.1394842.peg.1754 and unknown genes | -
rxn09240_c0: Sulfate adenyltransferase | H2O + ATP + GTP + Sulfate <-> Phosphate + PPi + GDP + H+ + APS | cytosol_0 | - | fig|6666666.1394842.peg.2957 and fig|6666666.1394842.peg.2956 | -
rxn05256_c0: AMP sulfite thioredoxin disulfide oxidoreductaseadenosine 5 phosphosulfate forming | APS + trdrd -> AMP + H+ + Sulfite + trdox | cytosol_0 | 1.8.4.10 | unknown gene and fig|6666666.1394842.peg.2958 | -
rxn05902_c0: sulphite reductase | 3 H2O + H2S + 3 Oxidizedferredoxin <-> 6 H+ + Sulfite + 3 Reducedferredoxin | cytosol_0 | 1.8.7.1 | fig|6666666.1394842.peg.2959 | -
rxn05937_c0: Ferredoxin:NADP+ oxidoreductase | NADP + H+ + Reducedferredoxin <-> NADPH + Oxidizedferredoxin | cytosol_0 | 1.18.1.2 | fig|6666666.1394842.peg.2902 or fig|6666666.1394842.peg.2960 | -
rxn02121_c0: Succinyl-CoA:citramalate CoA-transferase | H+ + Succinyl-CoA + Citramalate <-> Succinate + Citramalyl-CoA | cytosol_0 | 2.8.3.7 | fig|6666666.1394842.peg.1661 or fig|6666666.1394842.peg.317 | -
rxn08527_c0: fumarate reductase | Fumarate + Menaquinol 8 <-> Succinate + Menaquinone 8 | cytosol_0 | 1.3.99.1 | fig|6666666.1394842.peg.436 or (fig|6666666.1394842.peg.72 and unknown genes or (fig|6666666.1394842.peg.437 and fig|6666666.1394842.peg.436) | -
rxn08528_c0: fumarate reductase | Fumarate + 2-Demethylmenaquinol 8 <-> Succinate + 2-Demethylmenaquinone 8 | cytosol_0 | 1.3.99.1 | fig|6666666.1394842.peg.436 or unknown genes and fig|6666666.1394842.peg.72 and unknown genes or (fig|6666666.1394842.peg.436 and fig|6666666.1394842.peg.437) | -
rxn08976_c0: quinone reductase | NADH + H+ + 2-Demethylmenaquinone 8 -> NAD + 2-Demethylmenaquinol 8 | cytosol_0 | 1.6.5.2, 1.6.5.3 | fig|6666666.1394842.peg.1602 | -
rxn10094_c0: S-adenosylmethione:2-demethylmenaquinone methyltransferase | 2-Demethylmenaquinone 8 + S-Adenosyl-L-methionine -> Menaquinone 8 + H+ + S-Adenosyl-homocysteine | cytosol_0 | - | unknown gene | -
rxn06372_c0: S Adenosyl L methionine unsaturated phospholipid methyltransferase methenylating | S-Adenosyl-L-methionine + Phospholipid olefinic fatty acid <-> S-Adenosyl-homocysteine + H+ + Phospholipid methylene fatty acid | cytosol_0 | 2.1.1.16 | fig|6666666.1394842.peg.547 | -
rxn13661_c0: S-adenosylmethione:2-demthylmenaquinone methyltransferase (menaquinone 7) | H+ + Menaquinone 7 + S-Adenosyl-homocysteine -> 2dmmq7 + S-Adenosyl-L-methionine | cytosol_0 | - | unknown gene | -
rxn08180_c0: Biotin synthase | S-Adenosyl-L-methionine + S + Dethiobiotin -> L-Methionine + H+ + BIOT + 5'-Deoxyadenosine | cytosol_0 | 2.8.1.6 | fig|6666666.1394842.peg.99 | -
rxn06297_c0: S Adenosyl L methionine tRNA uridine 3 3 amino 3 carboxypropyltransferase | S-Adenosyl-L-methionine + tRNA uridine <-> 2 H+ + 5-Methylthioadenosine + tRNA 3-(3-amino-3-carboxypropyl)-uridine | cytosol_0 | 2.5.1.25 | fig|6666666.1394842.peg.703 or fig|6666666.1394842.peg.2203 | -
rxn11944_c0: Methyltransferase | S-Adenosyl-L-methionine + Tetrahydropteroyltri-L-glutamate -> S-Adenosyl-homocysteine + H+ + 5-Methyltetrahydropteroyltri-L-glutamate | cytosol_0 | 2.1.1.- | fig|6666666.1394842.peg.1267 | -
rxn05267_c0: 1 4 dihydroxy 2 naphthoate octaprenyltransferase | H+ + PPi + CO2 + NADH + 2dmmq7 -> all-trans-Heptaprenyl diphosphate + NAD + 1-4-Dihydroxy-2-naphthoate | cytosol_0 | - | unknown gene | -
rxn12008_c0: rxn12008 | Isopentenyldiphosphate + all-trans-Heptaprenyl diphosphate -> PPi + H+ + Farnesylfarnesylgeraniol | cytosol_0 | 2.5.1.- | fig|6666666.1394842.peg.549 | -
rxn05028_c0: E octaprenyl diphosphate isopentenyl diphosphate octaprenyltranstransferase | Isopentenyldiphosphate + Farnesylfarnesylgeraniol -> PPi + H+ + Solanesyl diphosphate | cytosol_0 | 2.5.1.-, 2.5.1.84, 2.5.1.85 | fig|6666666.1394842.peg.549 | -
rxn08971_c0: NADH dehydrogenase (menaquinone-8 & 0 protons) | NADH + H+ + Menaquinone 8 -> NAD + Menaquinol 8 | cytosol_0 | 1.6.5.3 | fig|6666666.1394842.peg.1602 | -
rxn08901_c0: Malate dehydrogenase (menaquinone 8 as acceptor) | L-Malate + Menaquinone 8 -> Oxaloacetate + Menaquinol 8 | cytosol_0 | 1.1.99.16 | fig|6666666.1394842.peg.1946 | -
rxn08793_c0: L-Lactate dehydrogenase (menaquinone) | L-Lactate + Menaquinone 8 -> Pyruvate + Menaquinol 8 | cytosol_0 | 1.1.2.3 | fig|6666666.1394842.peg.3064 or fig|6666666.1394842.peg.3072 | -
rxn02185_c0: 2-Acetolactate pyruvate-lyase (carboxylating) | TPP + ALCTT <-> Pyruvate + 2-Hydroxyethyl-ThPP | cytosol_0 | 2.2.1.6 | fig|6666666.1394842.peg.1403 and fig|6666666.1394842.peg.1402 | -
rxn01151_c0: 3 deoxy D manno octulosonate D arabinose lyase pyruvate forming | Pyruvate + D-Arabinose -> KDO | cytosol_0 | 4.1.2.23 | unknown gene | -
rxn03194_c0: (S)-2-Aceto-2-hydroxybutanoate pyruvate-lyase (carboxylating) | 2-Oxobutyrate + 2-Hydroxyethyl-ThPP <-> TPP + 2-Aceto-2-hydroxybutanoate | cytosol_0 | 2.2.1.6 | fig|6666666.1394842.peg.1402 and fig|6666666.1394842.peg.1403 | -
rxn04678_c0: D Sedoheptulose 7 phosphate thiamin diphosphate glycolaldehydetransferase | TPP + Sedoheptulose7-phosphate <-> ribose-5-phosphate + 2-(1,2-Dihydroxyethyl)-TPP | cytosol_0 | 2.2.1.1 | fig|6666666.1394842.peg.1257 | -
rxn04676_c0: D xylulose 5 phosphate thiamin diphosphate glycolaldehydetransferase | TPP + D-Xylulose5-phosphate <-> Glyceraldehyde3-phosphate + 2-(1,2-Dihydroxyethyl)-TPP | cytosol_0 | 2.2.1.1, 2.2.1.3 | fig|6666666.1394842.peg.1257 | -
rxn02898_c0: O-Succinylbenzoyl-CoA 1,4-dihydroxy-2-naphthoate-lyase | Succinylbenzoyl-CoA -> CoA + 1-4-Dihydroxy-2-naphthoate | cytosol_0 | 4.1.3.36 | fig|6666666.1394842.peg.539 | -
rxn08807_c0: Lysophospholipase L1 (2-acylglycerophosphoethanolamine, n-C16:1) (periplasm) | H2O + 1-Acyl-sn-glycero-3-phosphoethanolamine hexadec-9-enoyl <-> H+ + Glycerophosphoethanolamine + hexadecenoate | cytosol_0 | 3.1.1.5 | fig|6666666.1394842.peg.2703 or fig|6666666.1394842.peg.1948 | -
rxn08838_c0: Lysophospholipase L2 (2-acylglycerophosphoethanolamine, n-C12:0) | H2O + 2-Acyl-sn-glycero-3-phosphoethanolamine dodecanoyl <-> H+ + Glycerophosphoethanolamine + ddca | cytosol_0 | 3.1.1.5 | fig|6666666.1394842.peg.2703 or fig|6666666.1394842.peg.1948 | -
rxn08809_c0: Lysophospholipase L1 (2-acylglycerophosphoethanolamine, n-C18:1) (periplasm) | H2O + L-2-Lysophosphatidylethanolamine <-> H+ + Glycerophosphoethanolamine + octadecenoate | cytosol_0 | 3.1.1.5 | fig|6666666.1394842.peg.2703 or fig|6666666.1394842.peg.1948 | -
rxn08841_c0: Lysophospholipase L2 (2-acylglycerophosphoethanolamine, n-C16:0) | H2O + 2-Acyl-sn-glycero-3-phosphoethanolamine (n-C16:0) <-> H+ + Palmitate + Glycerophosphoethanolamine | cytosol_0 | 3.1.1.5 | fig|6666666.1394842.peg.1948 or fig|6666666.1394842.peg.2703 | -
rxn08799_c0: Lysophospholipase L1 (2-acylglycerophosphotidate, n-C16:0) (periplasm) | H2O + 1-hexadecanoyl-sn-glycerol 3-phosphate <-> 2 H+ + Glycerol-3-phosphate + Palmitate | cytosol_0 | 3.1.1.5 | fig|6666666.1394842.peg.1948 or fig|6666666.1394842.peg.2703 | -
rxn10262_c0: isopentadecanoyl-CDPdiacylglycerol:sn-glycerol-3-phosphate 3-phosphatidyltransferase | Glycerol-3-phosphate + CDP-1,2-diisopentadecanoylglycerol <-> CMP + Diisopentadecanoylphosphatidylglycerophosphate | cytosol_0 | 2.7.8.5 | fig|6666666.1394842.peg.1906 | -
rxn08817_c0: Lysophospholipase L2 (2-acylglycerophosphotidate, n-C12:0) | H2O + 2-dodecanoyl-sn-glycerol 3-phosphate <-> 2 H+ + Glycerol-3-phosphate + ddca | cytosol_0 | 3.1.1.5 | fig|6666666.1394842.peg.1948 or fig|6666666.1394842.peg.2703 | -
rxn08796_c0: Lysophospholipase L1 (2-acylglycerophosphotidate, n-C12:0) (periplasm) | H2O + 1-dodecanoyl-sn-glycerol 3-phosphate <-> H+ + Glycerol-3-phosphate + ddca | cytosol_0 | 3.1.1.5 | fig|6666666.1394842.peg.2703 or fig|6666666.1394842.peg.1948 | -
rxn08823_c0: Lysophospholipase L2 (2-acylglycerophosphotidate, n-C18:1) | H2O + 2-octadec-11-enoyl-sn-glycerol 3-phosphate <-> 2 H+ + Glycerol-3-phosphate + octadecenoate | cytosol_0 | 3.1.1.5 | fig|6666666.1394842.peg.1948 or fig|6666666.1394842.peg.2703 | -
rxn08669_c0: Glycerophosphodiester phosphodiesterase (Glycerophosphoglycerol) | H2O + Glycerophosphoglycerol <-> H+ + Glycerol-3-phosphate + Glycerol | cytosol_0 | 3.1.4.46 | fig|6666666.1394842.peg.3061 or fig|6666666.1394842.peg.1519 | -
rxn08802_c0: Lysophospholipase L1 (2-acylglycerophosphotidate, n-C18:1) (periplasm) | H2O + 1-octadec-11-enoyl-sn-glycerol 3-phosphate <-> 2 H+ + Glycerol-3-phosphate + octadecenoate | cytosol_0 | 3.1.1.5 | fig|6666666.1394842.peg.1948 or fig|6666666.1394842.peg.2703 | -
rxn10263_c0: anteisopentadecanoyl-CDPdiacylglycerol:sn-glycerol-3-phosphate 3-phosphatidyltransferase | Glycerol-3-phosphate + CDP-1,2-dianteisopentadecanoylglycerol <-> CMP + Dianteisopentadecanoylphosphatidylglycerophosphate | cytosol_0 | 2.7.8.5 | fig|6666666.1394842.peg.1906 | -
rxn09111_c0: Phosphatidylglycerol synthase (n-C16:0) | Glycerol-3-phosphate + CDP-1,2-dihexadecanoylglycerol <-> CMP + Phosphatidylglycerophosphate dihexadecanoyl | cytosol_0 | 2.7.8.5 | fig|6666666.1394842.peg.1906 | -
rxn09114_c0: Phosphatidylglycerol synthase (n-C18:1) | Glycerol-3-phosphate + CDP-1,2-dioctadec-11-enoylglycerol <-> CMP + Phosphatidylglycerophosphate dioctadec-11-enoyl | cytosol_0 | 2.7.8.5 | fig|6666666.1394842.peg.1906 | -
rxn08822_c0: Lysophospholipase L2 (2-acylglycerophosphotidate, n-C18:0) | H2O + 2-octadecanoyl-sn-glycerol 3-phosphate <-> 2 H+ + Glycerol-3-phosphate + ocdca | cytosol_0 | 3.1.1.5 | fig|6666666.1394842.peg.2703 or fig|6666666.1394842.peg.1948 | -
rxn14017_c0: sn-glycerol 3-phosphate:ubiquinone oxidoreductase | Glycerol-3-phosphate + Q <-> Glycerone-phosphate + QH2 | cytosol_0 | 1.1.5.3 | fig|6666666.1394842.peg.1797 | -
rxn14229_c0: sn-glycerol 3-phosphate:quinone oxidoreductase | Glycerol-3-phosphate + Chinone <-> Glycerone-phosphate + Quinol | cytosol_0 | 1.1.5.3 | fig|6666666.1394842.peg.1797 | -
rxn00743_c0: Glycerone phosphate phosphohydrolase (alkaline optimum) | H2O + Glycerone-phosphate -> Phosphate + Glycerone | cytosol_0 | 3.1.3.1, 3.1.3.2 | fig|6666666.1394842.peg.2563 | -
rxn08801_c0: Lysophospholipase L1 (2-acylglycerophosphotidate, n-C18:0) (periplasm) | H2O + 1-octadecanoyl-sn-glycerol 3-phosphate <-> H+ + Glycerol-3-phosphate + ocdca | cytosol_0 | 3.1.1.5 | fig|6666666.1394842.peg.1948 or fig|6666666.1394842.peg.2703 | -
rxn10264_c0: isohexadecanoyl-CDPdiacylglycerol:sn-glycerol-3-phosphate 3-phosphatidyltransferase | Glycerol-3-phosphate + CDP-1,2-diisohexadecanoylglycerol <-> CMP + Diisohexadecanoylphosphatidylglycerophosphate | cytosol_0 | 2.7.8.5 | fig|6666666.1394842.peg.1906 | -
rxn08821_c0: Lysophospholipase L2 (2-acylglycerophosphotidate, n-C16:1) | H2O + 2-hexadec-9-enoyl-sn-glycerol 3-phosphate <-> 2 H+ + Glycerol-3-phosphate + hexadecenoate | cytosol_0 | 3.1.1.5 | fig|6666666.1394842.peg.2703 or fig|6666666.1394842.peg.1948 | -
rxn09113_c0: Phosphatidylglycerol synthase (n-C18:0) | Glycerol-3-phosphate + CDP-1,2-dioctadecanoylglycerol <-> CMP + Phosphatidylglycerophosphate dioctadecanoyl | cytosol_0 | 2.7.8.5 | fig|6666666.1394842.peg.1906 | -
rxn08820_c0: Lysophospholipase L2 (2-acylglycerophosphotidate, n-C16:0) | H2O + 2-hexadecanoyl-sn-glycerol 3-phosphate <-> 2 H+ + Glycerol-3-phosphate + Palmitate | cytosol_0 | 3.1.1.5 | fig|6666666.1394842.peg.1948 or fig|6666666.1394842.peg.2703 | -
rxn09110_c0: Phosphatidylglycerol synthase (n-C14:1) | Glycerol-3-phosphate + CDP-1,2-ditetradec-7-enoylglycerol <-> CMP + Phosphatidylglycerophosphate ditetradec-7-enoyl | cytosol_0 | 2.7.8.5 | fig|6666666.1394842.peg.1906 | -
rxn08818_c0: Lysophospholipase L2 (2-acylglycerophosphotidate, n-C14:0) | H2O + 2-tetradecanoyl-sn-glycerol 3-phosphate <-> 2 H+ + Glycerol-3-phosphate + Myristic acid | cytosol_0 | 3.1.1.5 | fig|6666666.1394842.peg.2703 or fig|6666666.1394842.peg.1948 | -
rxn10260_c0: anteisoheptadecanoyl-CDPdiacylglycerol:sn-glycerol-3-phosphate 3-phosphatidyltransferase | Glycerol-3-phosphate + CDP-1,2-dianteisoheptadecanoylglycerol <-> CMP + Dianteisoheptadecanoylphosphatidylglycerophosphate | cytosol_0 | 2.7.8.5 | fig|6666666.1394842.peg.1906 | -
rxn10266_c0: anteisoheptadecanoyl-Phosphatidylglycerophosphate phosphohydrolase | H2O + Dianteisoheptadecanoylphosphatidylglycerophosphate -> H+ + Phosphate + Dianteisoheptadecanoylphosphatidylglycerol | cytosol_0 | 3.1.3.27 | unknown gene | -
rxn10338_c0: anteisoheptadecanoyl-cardiolipin synthase | 2 Dianteisoheptadecanoylphosphatidylglycerol -> Anteisoheptadecanoylcardiolipin (B. subtilis) + Glycerol | cytosol_0 | - | unknown gene | -
rxn09109_c0: Phosphatidylglycerol synthase (n-C14:0) | Glycerol-3-phosphate + CDP-1,2-ditetradecanoylglycerol <-> CMP + Phosphatidylglycerophosphate ditetradecanoyl | cytosol_0 | 2.7.8.5 | fig|6666666.1394842.peg.1906 | -
rxn10259_c0: isoheptadecanoyl-CDPdiacylglycerol:sn-glycerol-3-phosphate 3-phosphatidyltransferase | Glycerol-3-phosphate + CDP-1,2-diisoheptadecanoylglycerol <-> CMP + Diisoheptadecanoylphosphatidylglycerophosphate | cytosol_0 | 2.7.8.5 | fig|6666666.1394842.peg.1906 | -
rxn10265_c0: isoheptadecanoyl-Phosphatidylglycerophosphate phosphohydrolase | Diisoheptadecanoylphosphatidylglycerophosphate + H2O -> Diisoheptadecanoylphosphatidylglycerol + H+ + Phosphate | cytosol_0 | 3.1.3.27 | unknown gene | -
rxn10337_c0: isoheptadecanoyl-cardiolipin synthase | 2 Diisoheptadecanoylphosphatidylglycerol -> Isoheptadecanoylcardiolipin (B. subtilis) + Glycerol | cytosol_0 | - | unknown gene | -
rxn08800_c0: Lysophospholipase L1 (2-acylglycerophosphotidate, n-C16:1) (periplasm) | H2O + 1-hexadec-9-enoyl-sn-glycerol 3-phosphate <-> 2 H+ + Glycerol-3-phosphate + hexadecenoate | cytosol_0 | 3.1.1.5 | fig|6666666.1394842.peg.2703 or fig|6666666.1394842.peg.1948 | -
rxn10261_c0: isotetradecanoyl-CDPdiacylglycerol:sn-glycerol-3-phosphate 3-phosphatidyltransferase | Glycerol-3-phosphate + CDP-1,2-diisotetradecanoylglycerol <-> CMP + Diisotetradecanoylphosphatidylglycerophosphate | cytosol_0 | 2.7.8.5 | fig|6666666.1394842.peg.1906 | -
rxn08797_c0: Lysophospholipase L1 (2-acylglycerophosphotidate, n-C14:0) (periplasm) | H2O + 1-tetradecanoyl-sn-glycerol 3-phosphate <-> H+ + Glycerol-3-phosphate + Myristic acid | cytosol_0 | 3.1.1.5 | fig|6666666.1394842.peg.2703 or fig|6666666.1394842.peg.1948 | -
rxn09108_c0: Phosphatidylglycerol synthase (n-C12:0) | Glycerol-3-phosphate + CDP-1,2-didodecanoylglycerol <-> CMP + Phosphatidylglycerophosphate didodecanoyl | cytosol_0 | 2.7.8.5 | fig|6666666.1394842.peg.1906 | -
rxn09112_c0: Phosphatidylglycerol synthase (n-C16:1) | Glycerol-3-phosphate + CDP-1,2-dihexadec-9-enoylglycerol <-> CMP + Phosphatidylglycerophosphate dihexadec-9-enoyl | cytosol_0 | 2.7.8.5 | fig|6666666.1394842.peg.1906 | -
rxn10206_c0: anteisoheptadecanoyl-glycerol-3-phosphate O-acyltransferase | Glycerol-3-phosphate + fa12coa -> 1-anteisoheptadecanoyl-sn-glycerol 3-phosphate + CoA | cytosol_0 | 2.3.1.15 | unknown gene | -
rxn10215_c0: anteisoheptadecanoyl-1-acylglycerol-3-phosphate O-acyltransferase | fa12coa + 1-anteisoheptadecanoyl-sn-glycerol 3-phosphate -> 1,2-dianteisoheptadecanoyl-sn-glycerol 3-phosphate + H+ + CoA | cytosol_0 | 2.3.1.51 | unknown gene | -
rxn10221_c0: anteisoheptadecanoyl-phosphatidate cytidylyltransferase | CTP + 1,2-dianteisoheptadecanoyl-sn-glycerol 3-phosphate <-> PPi + H+ + CDP-1,2-dianteisoheptadecanoylglycerol | cytosol_0 | 2.7.7.41 | fig|6666666.1394842.peg.1966 | -
rxn10227_c0: anteisoheptadecanoyl-CDPdiacylglycerol-serine O-phosphatidyltransferase | CDP-1,2-dianteisoheptadecanoylglycerol + L-Serine -> CMP + Dianteisoheptadecanoylphosphatidylserine + 2 H+ | cytosol_0 | 2.7.8.8 | unknown gene | -
rxn10233_c0: anteisoheptadecanoyl-phosphatidylserine decarboxylase | Dianteisoheptadecanoylphosphatidylserine + 2 H+ -> CO2 + Dianteisoheptadecanoylphosphatidylethanolamine | cytosol_0 | 4.1.1.65 | unknown gene | -
rxn10205_c0: isoheptadecanoyl-glycerol-3-phosphate O-acyltransferase | Glycerol-3-phosphate + fa11coa -> CoA + 1-isoheptadecanoyl-sn-glycerol 3-phosphate | cytosol_0 | 2.3.1.15 | unknown gene | -
rxn10214_c0: isoheptadecanoyl-1-acylglycerol-3-phosphate O-acyltransferase | 1-isoheptadecanoyl-sn-glycerol 3-phosphate + fa11coa -> 1,2-diisoheptadecanoyl-sn-glycerol 3-phosphate + H+ + CoA | cytosol_0 | 2.3.1.51 | unknown gene | -
rxn10220_c0: isoheptadecanoyl-phosphatidate cytidylyltransferase | CTP + 1,2-diisoheptadecanoyl-sn-glycerol 3-phosphate <-> PPi + H+ + CDP-1,2-diisoheptadecanoylglycerol | cytosol_0 | 2.7.7.41 | fig|6666666.1394842.peg.1966 | -
rxn10226_c0: isoheptadecanoyl-CDPdiacylglycerol-serine O-phosphatidyltransferase | CDP-1,2-diisoheptadecanoylglycerol + L-Serine -> Diisoheptadecanoylphosphatidylserine + 2 H+ + CMP | cytosol_0 | 2.7.8.8 | unknown gene | -
rxn10232_c0: isoheptadecanoyl-phosphatidylserine decarboxylase | Diisoheptadecanoylphosphatidylserine + 2 H+ -> CO2 + Diisoheptadecanoylphosphatidylethanolamine | cytosol_0 | 4.1.1.65 | unknown gene | -
rxn08839_c0: Lysophospholipase L2 (2-acylglycerophosphoethanolamine, n-C14:0) | H2O + 2-Acyl-sn-glycero-3-phosphoethanolamine tetradecanoyl <-> H+ + Glycerophosphoethanolamine + Myristic acid | cytosol_0 | 3.1.1.5 | fig|6666666.1394842.peg.2703 or fig|6666666.1394842.peg.1948 | -
rxn08844_c0: Lysophospholipase L2 (2-acylglycerophosphoethanolamine, n-C18:1) | H2O + 2-Acyl-sn-glycero-3-phosphoethanolamine octadec-11-enoyl <-> H+ + Glycerophosphoethanolamine + octadecenoate | cytosol_0 | 3.1.1.5 | fig|6666666.1394842.peg.1948 or fig|6666666.1394842.peg.2703 | -
rxn08843_c0: Lysophospholipase L2 (2-acylglycerophosphoethanolamine, n-C18:0) | H2O + 2-Acyl-sn-glycero-3-phosphoethanolamine (n-C18:0) <-> H+ + Glycerophosphoethanolamine + ocdca | cytosol_0 | 3.1.1.5 | fig|6666666.1394842.peg.1948 or fig|6666666.1394842.peg.2703 | -
rxn08804_c0: Lysophospholipase L1 (2-acylglycerophosphoethanolamine, n-C14:0) (periplasm) | H2O + 1-Acyl-sn-glycero-3-phosphoethanolamine tetradecanoyl <-> H+ + Glycerophosphoethanolamine + Myristic acid | cytosol_0 | 3.1.1.5 | fig|6666666.1394842.peg.1948 or fig|6666666.1394842.peg.2703 | -
rxn08803_c0: Lysophospholipase L1 (2-acylglycerophosphoethanolamine, n-C12:0) (periplasm) | H2O + 1-Acyl-sn-glycero-3-phosphoethanolamine dodecanoyl <-> H+ + Glycerophosphoethanolamine + ddca | cytosol_0 | 3.1.1.5 | fig|6666666.1394842.peg.2703 or fig|6666666.1394842.peg.1948 | -
rxn08806_c0: Lysophospholipase L1 (2-acylglycerophosphoethanolamine, n-C16:0) (periplasm) | H2O + 1-Acyl-sn-glycero-3-phosphoethanolamine hexadecanoyl <-> H+ + Palmitate + Glycerophosphoethanolamine | cytosol_0 | 3.1.1.5 | fig|6666666.1394842.peg.1948 or fig|6666666.1394842.peg.2703 | -
rxn08813_c0: Lysophospholipase L1 (2-acylglycerophosphoglycerol, n-C16:0) (periplasm) | H2O + 1-Acyl-sn-glycero-3-phosphoglycerol hexadecanoyl <-> H+ + Palmitate + Glycerophosphoglycerol | cytosol_0 | 3.1.1.5 | fig|6666666.1394842.peg.2703 or fig|6666666.1394842.peg.1948 | -
rxn08848_c0: Lysophospholipase L2 (2-acylglycerophosphoglycerol, n-C16:0) | H2O + 2-Acyl-sn-glycero-3-phosphoglycerol hexadecanoyl <-> H+ + Palmitate + Glycerophosphoglycerol | cytosol_0 | 3.1.1.5 | fig|6666666.1394842.peg.2703 or fig|6666666.1394842.peg.1948 | -
rxn08814_c0: Lysophospholipase L1 (2-acylglycerophosphoglycerol, n-C16:1) (periplasm) | H2O + 1-Acyl-sn-glycero-3-phosphoglycerol hexadec-9-enoyl <-> H+ + Glycerophosphoglycerol + hexadecenoate | cytosol_0 | 3.1.1.5 | fig|6666666.1394842.peg.2703 or fig|6666666.1394842.peg.1948 | -
rxn08845_c0: Lysophospholipase L2 (2-acylglycerophosphoglycerol, n-C12:0) | H2O + 2-Acyl-sn-glycero-3-phosphoglycerol dodecanoyl <-> H+ + ddca + Glycerophosphoglycerol | cytosol_0 | 3.1.1.5 | fig|6666666.1394842.peg.2703 or fig|6666666.1394842.peg.1948 | -
rxn08810_c0: Lysophospholipase L1 (2-acylglycerophosphoglycerol, n-C12:0) (periplasm) | H2O + 1-Acyl-sn-glycero-3-phosphoglycerol dodecanoyl <-> H+ + ddca + Glycerophosphoglycerol | cytosol_0 | 3.1.1.5 | fig|6666666.1394842.peg.1948 or fig|6666666.1394842.peg.2703 | -
rxn08815_c0: Lysophospholipase L1 (2-acylglycerophosphoglycerol, n-C18:0) (periplasm) | H2O + 1-Acyl-sn-glycero-3-phosphoglycerol octadecanoyl <-> H+ + ocdca + Glycerophosphoglycerol | cytosol_0 | 3.1.1.5 | fig|6666666.1394842.peg.1948 or fig|6666666.1394842.peg.2703 | -
rxn08850_c0: Lysophospholipase L2 (2-acylglycerophosphoglycerol, n-C18:0) | H2O + 2-Acyl-sn-glycero-3-phosphoglycerol octadecanoyl <-> H+ + ocdca + Glycerophosphoglycerol | cytosol_0 | 3.1.1.5 | fig|6666666.1394842.peg.2703 or fig|6666666.1394842.peg.1948 | -
rxn09163_c0: Phospholipase A2 (phosphatidylglycerol, n-C18:0) (periplasm) | H+ + 1-Acyl-sn-glycero-3-phosphoglycerol octadecanoyl + ocdca -> H2O + Phosphatidylglycerol dioctadecanoyl | cytosol_0 | 3.1.1.4 | unknown gene | -
rxn10336_c0: stearoyl-cardiolipin synthase | 2 Phosphatidylglycerol dioctadecanoyl -> Stearoylcardiolipin (B. subtilis) + Glycerol | cytosol_0 | - | unknown gene | -
rxn09149_c0: Phospholipase A2 (phosphatidate, n-C18:0) (periplasm) | ocdca + 1-octadecanoyl-sn-glycerol 3-phosphate + 2 H+ -> 1,2-dioctadecanoyl-sn-glycerol 3-phosphate + H2O | cytosol_0 | 3.1.1.4 | unknown gene | -
rxn08311_c0: CDP-diacylglycerol synthetase (n-C18:0) | CTP + 1,2-dioctadecanoyl-sn-glycerol 3-phosphate <-> PPi + H+ + CDP-1,2-dioctadecanoylglycerol | cytosol_0 | 2.7.7.41 | fig|6666666.1394842.peg.1966 | -
rxn09210_c0: Phosphatidylserine syntase (n-C18:0) | CDP-1,2-dioctadecanoylglycerol + L-Serine -> phosphatidylserine dioctadecanoyl + 2 H+ + CMP | cytosol_0 | 2.7.8.8 | unknown gene | -
rxn09202_c0: Phosphatidylserine decarboxylase (n-C18:0) | phosphatidylserine dioctadecanoyl + 2 H+ -> CO2 + phosphatidylethanolamine dioctadecanoyl | cytosol_0 | 4.1.1.65 | unknown gene | -
rxn08812_c0: Lysophospholipase L1 (2-acylglycerophosphoglycerol, n-C14:1) (periplasm) | H2O + 1-Acyl-sn-glycero-3-phosphoglycerol tetradec-7-enoyl <-> H+ + Glycerophosphoglycerol + tetradecenoate | cytosol_0 | 3.1.1.5 | fig|6666666.1394842.peg.2703 or fig|6666666.1394842.peg.1948 | -
rxn08846_c0: Lysophospholipase L2 (2-acylglycerophosphoglycerol, n-C14:0) | H2O + 2-Acyl-sn-glycero-3-phosphoglycerol tetradecanoyl <-> H+ + Glycerophosphoglycerol + Myristic acid | cytosol_0 | 3.1.1.5 | fig|6666666.1394842.peg.2703 or fig|6666666.1394842.peg.1948 | -
rxn08851_c0: Lysophospholipase L2 (2-acylglycerophosphoglycerol, n-C18:1) | H2O + 2-Acyl-sn-glycero-3-phosphoglycerol octadec-11-enoyl <-> H+ + Glycerophosphoglycerol + octadecenoate | cytosol_0 | 3.1.1.5 | fig|6666666.1394842.peg.1948 or fig|6666666.1394842.peg.2703 | -
rxn08811_c0: Lysophospholipase L1 (2-acylglycerophosphoglycerol, n-C14:0) (periplasm) | H2O + 1-Acyl-sn-glycero-3-phosphoglycerol tetradecanoyl <-> H+ + Glycerophosphoglycerol + Myristic acid | cytosol_0 | 3.1.1.5 | fig|6666666.1394842.peg.2703 or fig|6666666.1394842.peg.1948 | -
rxn08816_c0: Lysophospholipase L1 (2-acylglycerophosphoglycerol, n-C18:1) (periplasm) | H2O + 1-Acyl-sn-glycero-3-phosphoglycerol octadec-11-enoyl <-> H+ + Glycerophosphoglycerol + octadecenoate | cytosol_0 | 3.1.1.5 | fig|6666666.1394842.peg.1948 or fig|6666666.1394842.peg.2703 | -
rxn08849_c0: Lysophospholipase L2 (2-acylglycerophosphoglycerol, n-C16:1) | H2O + 2-Acyl-sn-glycero-3-phosphoglycerol hexadec-9-enoyl <-> H+ + Glycerophosphoglycerol + hexadecenoate | cytosol_0 | 3.1.1.5 | fig|6666666.1394842.peg.1948 or fig|6666666.1394842.peg.2703 | -
rxn09450_c0: fatty-acid--CoA ligase (hexadecenoate), peroxisomal | ATP + CoA + hexadecenoate -> PPi + AMP + Hexadecenoyl-CoA | cytosol_0 | - | fig|6666666.1394842.peg.467 or fig|6666666.1394842.peg.339 or fig|6666666.1394842.peg.2323 | -
rxn08842_c0: Lysophospholipase L2 (2-acylglycerophosphoethanolamine, n-C16:1) | H2O + 2-Acyl-sn-glycero-3-phosphoethanolamine hexadec-9-enoyl <-> H+ + Glycerophosphoethanolamine + hexadecenoate | cytosol_0 | 3.1.1.5 | fig|6666666.1394842.peg.1948 or fig|6666666.1394842.peg.2703 | -